One subsystem of Andres (Talon-Jost/SynCom), a genome-scale metabolic model of an organism or community that the file does not name: 8 reactions and 7 genes.

- 2-Oxoglutarate + L-Aspartate ⇌ L-Glutamate + Oxaloacetate in the cytosol. L-Aspartate:2-oxoglutarate aminotransferase (EC 2.6.1.1), encoded by gnl_DSMZ_unitig_0_quiver_consensus_1770582_1769404 or gnl_DSMZ_unitig_0_quiver_consensus_2192522_2191335 or gnl_DSMZ_unitig_0_quiver_consensus_2870166_2871335 or gnl_DSMZ_unitig_0_quiver_consensus_5785634_5786785.
- 2-Oxoglutarate + L-Phenylalanine ⇌ L-Glutamate + Phenylpyruvate in the cytosol. L-Phenylalanine:2-oxoglutarate aminotransferase (EC 2.6.1.57), encoded by gnl_DSMZ_unitig_0_quiver_consensus_1770582_1769404 or gnl_DSMZ_unitig_0_quiver_consensus_2192522_2191335 or gnl_DSMZ_unitig_0_quiver_consensus_2870166_2871335 or gnl_DSMZ_unitig_0_quiver_consensus_5785634_5786785.
- 2-Oxoglutarate + L-Tyrosine ⇌ L-Glutamate + p-hydroxyphenylpyruvate in the cytosol. L-Tyrosine:2-oxoglutarate aminotransferase (EC 2.6.1.57), encoded by gnl_DSMZ_unitig_0_quiver_consensus_1770582_1769404 or gnl_DSMZ_unitig_0_quiver_consensus_2192522_2191335 or gnl_DSMZ_unitig_0_quiver_consensus_2870166_2871335 or gnl_DSMZ_unitig_0_quiver_consensus_5785634_5786785.
- 2-Oxoglutarate + L-Cysteine ⇌ L-Glutamate + Mercaptopyruvate in the cytosol. L-Cysteine:2-oxoglutarate aminotransferase (EC 2.6.1.1), encoded by gnl_DSMZ_unitig_0_quiver_consensus_1770582_1769404 or gnl_DSMZ_unitig_0_quiver_consensus_2192522_2191335 or gnl_DSMZ_unitig_0_quiver_consensus_2870166_2871335 or gnl_DSMZ_unitig_0_quiver_consensus_5785634_5786785.
- 2-Oxoglutarate + L-Cysteate ⇌ L-Glutamate + 3-Sulfopyruvate in the cytosol. L-Cysteate:2-oxoglutarate aminotransferase (EC 2.6.1.1), encoded by gnl_DSMZ_unitig_0_quiver_consensus_1770582_1769404 or gnl_DSMZ_unitig_0_quiver_consensus_2192522_2191335 or gnl_DSMZ_unitig_0_quiver_consensus_2870166_2871335 or gnl_DSMZ_unitig_0_quiver_consensus_5785634_5786785.
- 2-Oxoglutarate + 3-Sulfinoalanine ⇌ L-Glutamate + 3-Sulfinopyruvate in the cytosol. 3-Sulfino-L-alanine:2-oxoglutarate aminotransferase (EC 2.6.1.1), encoded by gnl_DSMZ_unitig_0_quiver_consensus_1770582_1769404 or gnl_DSMZ_unitig_0_quiver_consensus_2192522_2191335 or gnl_DSMZ_unitig_0_quiver_consensus_2870166_2871335 or gnl_DSMZ_unitig_0_quiver_consensus_5785634_5786785.
- 2-Oxoglutarate + (2S,4R)-2-amino-4-hydroxypentanedioate ⇌ L-Glutamate + (2R)-2-hydroxy-4-oxopentanedioate in the cytosol. L-erythro-4-Hydroxyglutamate:2-oxoglutarate aminotransferase (EC 2.6.1.23), encoded by gnl_DSMZ_unitig_0_quiver_consensus_1770582_1769404 or gnl_DSMZ_unitig_0_quiver_consensus_2192522_2191335 or gnl_DSMZ_unitig_0_quiver_consensus_2870166_2871335 or gnl_DSMZ_unitig_0_quiver_consensus_3934321_3935082 or gnl_DSMZ_unitig_0_quiver_consensus_5348134_5348883 or gnl_DSMZ_unitig_0_quiver_consensus_5785634_5786785.
- H2O + L-Cysteate → Pyruvate + NH3 + Sulfite in the cytosol. L-cysteate bisulfite-lyase (deaminating) (EC 4.4.1.25), encoded by gnl_DSMZ_unitig_0_quiver_consensus_320951_319971.

Subsystem: sulfolactate degradation III